One subsystem of iCN718 strain model 470.3352, a genome-scale metabolic model of Acinetobacter baumannii strain 470.3352: 18 reactions and 16 genes.

1. L-aspartate oxidase, EC 1.5.99
   L-Aspartate + Fumarate → H+ + Iminoaspartate + Succinate  (cytosol)
   Genes: ABAYE0935

2. Quinolinate synthase, EC 2.5.1.72
   Dihydroxyacetone phosphate + Iminoaspartate → 2 H2O + Phosphate + Quinolinate  (cytosol)
   Genes: ABAYE3104

3. Nicotinate-nucleotide diphosphorylase (carboxylating), EC 2.4.2.19
   2 H+ + 5-Phospho-alpha-D-ribose 1-diphosphate + Quinolinate → CO2 + Nicotinate D-ribonucleotide + Diphosphate  (cytosol)
   Genes: ABAYE3823

4. 5'-nucleotidase, EC 3.1.3.-, 3.1.3.5
   H2O + Nicotinate D-ribonucleotide → Nicotinate D-ribonucleoside + Phosphate  (cytosol)
   Genes: ABAYE1047 or ABAYE1886

5. NAPRTase (rev), EC 2.4.2.11
   Nicotinate D-ribonucleotide + Diphosphate → H+ + Nicotinate + 5-Phospho-alpha-D-ribose 1-diphosphate  (cytosol)
   Genes: ABAYE0102

6. Nicotinate-nucleotide adenylyltransferase, EC 2.7.7.1, 2.7.7.18
   ATP C10H12N5O13P3 + H+ + Nicotinate D-ribonucleotide → Deamino-NAD+ + Diphosphate  (cytosol)
   Genes: ABAYE0916 or ABAYE0916

7. Nicotinate-mononucleotide adenylyltransferase, EC 6.3.5.1
   ATP C10H12N5O13P3 + Deamino-NAD+ + L-Glutamine + H2O → AMP C10H12N5O7P + L-Glutamate + H+ + NAD+ + Diphosphate  (cytosol)
   Genes: ABAYE2955

8. Deamino-NAD+ nucleotidohydrolase, EC 3.6.1.22, 3.6.1.9
   Deamino-NAD+ + H2O ⇌ AMP C10H12N5O7P + 2 H+ + Nicotinate D-ribonucleotide  (cytosol)
   Genes: ABAYE2666

9. L-aspartate oxidase, EC 1.4.1.21
   L-Aspartate + NAD+ ⇌ 2 H+ + Iminoaspartate + NADH  (cytosol)
   Genes: ABAYE2838

10. L-aspartate oxidase, EC 1.4.1.21
   L-Aspartate + NADP+ ⇌ 2 H+ + Iminoaspartate + NADPH  (cytosol)
   Genes: ABAYE2838

11. L-aspartate oxidase, EC 1.4.3.16
   L-Aspartate + O2 → Hydrogen peroxide + H+ + Iminoaspartate  (cytosol)
   Genes: ABAYE0935

12. Nicotinamidase, EC 3.5.1.19
   H2O + Nicotinamide → Nicotinate + Ammonium  (cytosol)
   Genes: ABAYE0059

13. NAD kinase, EC 2.7.1.23
   ATP C10H12N5O13P3 + NAD+ → ADP C10H12N5O10P2 + H+ + NADP+  (cytosol)
   Genes: ABAYE1199

14. NAD(P) transhydrogenase, EC 1.6.1.1
   2 H+ [extracellular space] + NADH [cytosol] + NADP+ [cytosol] → 2 H+ [cytosol] + NAD+ [cytosol] + NADPH [cytosol]
   Genes: ABAYE1147

15. NAD diphosphatase, EC 3.6.1.22, 3.6.1.9
   H2O + NAD+ → AMP C10H12N5O7P + 2 H+ + NMN C11H14N2O8P  (cytosol)
   Genes: ABAYE2666

16. Nicotinamide ribonucleotide phosphohydrolase, EC 3.1.3.-, 3.1.3.5
   H2O + NMN C11H14N2O8P → Phosphate + N Ribosylnicotinamide C11H15N2O5  (cytosol)
   Genes: ABAYE1047 or ABAYE1886

17. Nicotinamide-nucleotide adenylyltransferase, EC 2.7.7.1, 2.7.7.18
   ATP C10H12N5O13P3 + H+ + NMN C11H14N2O8P → NAD+ + Diphosphate  (cytosol)
   Genes: ABAYE0916 or ABAYE0916

18. THD1
   NADH + NADP+ → H+ + NAD+ + NADPH  (cytosol)
   Genes: ABAYE3191 and ABAYE3192 and ABAYE3193 Closed in the default model.

Genes: ABAYE0935, ABAYE3104, ABAYE3823, ABAYE1047, ABAYE1886, ABAYE0102, ABAYE0916, ABAYE2955, ABAYE0059, ABAYE1199, ABAYE1147, ABAYE2838, ABAYE2666, ABAYE3191, ABAYE3192, ABAYE3193

Subsystem: Nicotinate and nicotinamide metabolism